thiazole component of thiamine diphosphate biosynthesis I in an organism or community that the file does not name
Subsystem of SRR22360817_bin.3 (ParkinsonLab/Chicken_microbiome), a genome-scale metabolic model of an organism or community that the file does not name. It holds 3 reactions and 2 genes.
The model file names no subsystems; reactions are grouped by the subsystem or pathway that their identifiers have in BiGG, VMH, KEGG or MetaCyc, so a group may be only a fragment of its pathway.

- H+ + Pyruvate + Glyceraldehyde3-phosphate -> CO2 + 1-deoxy-D-xylulose5-phosphate in the cytosol. 1-Deoxy-D-xylulose-5-phosphate pyruvate-lyase (carboxylating) (EC 2.2.1.7, 4.1.3.37), encoded by k141_180400_501_2354. KEGG R05636; MetaNetX MNXR97831.
- L-Cysteine + a [ThiI sulfur-carrier protein]-L-cysteine -> L-Alanine + a ThiI persulfide in the cytosol. RXN-9787 (EC 2.8.1.7), encoded by k141_60445_5092_6018.
- a ThiI persulfide + Adenylated-ThiS-Proteins + 2 Reducedferredoxin -> AMP + a [ThiI sulfur-carrier protein]-L-cysteine + C-terminal Gly-NH-CH(2)-C(O)SH residue + 2 Oxidizedferredoxin in the cytosol. RXN-9788 (EC 2.8.1.7), encoded by k141_60445_5092_6018.